Other Amino Acid Metabolism in an organism or community that the file does not name
Subsystem of SRR9206473.asm1 (Gibbons-Lab/2021_microbiome_course_data), a genome-scale metabolic model of an organism or community that the file does not name. It holds 3 reactions and 2 genes.
The model file names no subsystems; reactions are grouped by the subsystem or pathway that their identifiers have in BiGG, VMH, KEGG or MetaCyc, so a group may be only a fragment of its pathway.

1. Amidase (AMID4), EC 3.5.1.4
   Acetamide + H2O -> Acetate + Ammonium  (cytosol)
   Genes: k141_2527_7

2. Choline dehydrogenase (CHOLD), EC 1.1.1.1
   Choline + NAD+ -> Betaine aldehyde + H+ + NADH  (cytosol)
   Genes: k141_905_3

3. NH4OH dissociation (NH4OHDs)
   H+ + Ammonium hydroxide <-> H2O + Ammonium  (cytosol)

Genes: k141_2527_7, k141_905_3